One subsystem of KBase model GCF_001518815.1, a genome-scale metabolic model of Pseudomonas oryzihabitans: 54 reactions and 95 genes.
The model file names no subsystems; reactions are grouped by the subsystem or pathway that their identifiers have in BiGG, VMH, KEGG or MetaCyc, so a group may be only a fragment of its pathway.

1. D-xylose transport via ABC system
   H2O [cytosol] + ATP [cytosol] + Xylose [extracellular space] → ADP [cytosol] + Phosphate [cytosol] + H+ [cytosol] + Xylose [cytosol]
   Genes: APT59_RS01510 and APT59_RS01505 and APT59_RS01500

2. D-xylose transport in via proton symport
   H+ [extracellular space] + Xylose [extracellular space] ⇌ H+ [cytosol] + Xylose [cytosol]
   Genes: APT59_RS01070 and APT59_RS01425

3. D-glucosamine transport via PEP:Pyr PTS
   Phosphoenolpyruvate [cytosol] + GLUM [extracellular space] ⇌ Pyruvate [cytosol] + D-Glucosamine phosphate [cytosol]
   Genes: APT59_RS17045

4. D-fructose transport via PEP:Pyr PTS
   Phosphoenolpyruvate [cytosol] + D-Fructose [extracellular space] ⇌ Pyruvate [cytosol] + D-fructose-1-phosphate [cytosol]
   Genes: APT59_RS17035 and APT59_RS17045

5. mannitol transport via PEP:Pyr PTS
   Phosphoenolpyruvate [cytosol] + D-Mannitol [extracellular space] ⇌ Pyruvate [cytosol] + D-mannitol-1-phosphate [cytosol]
   Genes: APT59_RS17045

6. maltose transport via PEP:Pyr PTS
   Phosphoenolpyruvate [cytosol] + Maltose [extracellular space] ⇌ Pyruvate [cytosol] + maltose-6-phosphate [cytosol]
   Genes: (APT59_RS13645 and APT59_RS17330) or APT59_RS17045

7. sucrose transport via PEP:Pyr PTS
   Phosphoenolpyruvate [cytosol] + Sucrose [extracellular space] ⇌ Pyruvate [cytosol] + 6-Phosphosucrose [cytosol]
   Genes: APT59_RS17045

8. Galactitol transport via PEP:Pyr PTS
   Phosphoenolpyruvate [cytosol] + Dulcose [extracellular space] ⇌ Pyruvate [cytosol] + Galactitol 1-phosphate [cytosol]
   Genes: APT59_RS17045

9. N-Acetyl-D-glucosamine transport via PEP:Pyr PTS
   Phosphoenolpyruvate [cytosol] + N-Acetyl-D-glucosamine [extracellular space] ⇌ Pyruvate [cytosol] + N-Acetyl-D-glucosamine 6-phosphate [cytosol]
   Genes: APT59_RS17045

10. arbutin transport via PEP:Pyr PTS
   Phosphoenolpyruvate [cytosol] + Ursin [extracellular space] ⇌ Pyruvate [cytosol] + Arbutin-6P [cytosol]
   Genes: APT59_RS17045

11. D-sorbitol transport via PEP:Pyr PTS
   Phosphoenolpyruvate [cytosol] + Sorbitol [extracellular space] ⇌ Pyruvate [cytosol] + Sorbitol 6-phosphate [cytosol]
   Genes: APT59_RS17045

12. D-mannose transport via PEP:Pyr PTS
   Phosphoenolpyruvate [cytosol] + D-Mannose [extracellular space] ⇌ Pyruvate [cytosol] + D-mannose-6-phosphate [cytosol]
   Genes: APT59_RS17045

13. D-glucose transport via PEP:Pyr PTS
   D-Glucose [extracellular space] + Phosphoenolpyruvate [cytosol] ⇌ Pyruvate [cytosol] + D-glucose-6-phosphate [cytosol]
   Genes: APT59_RS17045

14. trehalose transport via PEP:Pyr PTS
   Phosphoenolpyruvate [cytosol] + TRHL [extracellular space] ⇌ Pyruvate [cytosol] + Trehalose 6-phosphate [cytosol]
   Genes: APT59_RS17045

15. ATP phosphohydrolase (glycerol-3-phosphate-importing), EC 3.6.3.20, 7.6.2.j
   H2O [cytosol] + ATP [cytosol] + Glycerol-3-phosphate [extracellular space] → ADP [cytosol] + Phosphate [cytosol] + H+ [cytosol] + Glycerol-3-phosphate [cytosol]
   Genes: APT59_RS04875 or APT59_RS04860 or APT59_RS04870 or APT59_RS04865

16. nonpolar-amino-acid-transporting ATPase, EC 3.6.3.22
   H2O [cytosol] + ATP [cytosol] + L-Leucine [extracellular space] → ADP [cytosol] + Phosphate [cytosol] + H+ [cytosol] + L-Leucine [cytosol]
   Genes: (APT59_RS02405 and APT59_RS05715) or APT59_RS02385 or (APT59_RS05725 and APT59_RS02395) or (APT59_RS05720 and APT59_RS02400) or (APT59_RS05730 and APT59_RS02390) or APT59_RS05735

17. L-arabinose transport via proton symport
   H+ [extracellular space] + L-Arabinose [extracellular space] ⇌ H+ [cytosol] + L-Arabinose [cytosol]
   Genes: APT59_RS01070 and APT59_RS01425

18. nonpolar-amino-acid-transporting ATPase, EC 3.6.3.22
   H2O [cytosol] + ATP [cytosol] + L-Methionine [extracellular space] → ADP [cytosol] + Phosphate [cytosol] + L-Methionine [cytosol] + H+ [cytosol]
   Genes: APT59_RS09310 and APT59_RS09300 and APT59_RS21185 and APT59_RS09370 and APT59_RS21180 and APT59_RS21190

19. ATP phosphohydrolase (polar-amino-acid-importing), EC 3.6.3.21
   H2O [cytosol] + ATP [cytosol] + L-Histidine [extracellular space] → ADP [cytosol] + Phosphate [cytosol] + H+ [cytosol] + L-Histidine [cytosol]
   Genes: APT59_RS13605 or APT59_RS13610 or APT59_RS13625 or APT59_RS13615

20. ethanesulfonate transport via ABC system
   H2O [cytosol] + ATP [cytosol] + ethanesulfonate [extracellular space] → ADP [cytosol] + Phosphate [cytosol] + H+ [cytosol] + ethanesulfonate [cytosol]
   Genes: APT59_RS16840 and APT59_RS16835 and APT59_RS16850 and APT59_RS01220

21. ATP phosphohydrolase (taurine-importing), EC 3.6.3.36, 3.A.1.17.-
   H2O [cytosol] + ATP [cytosol] + Taurine [extracellular space] → ADP [cytosol] + Phosphate [cytosol] + H+ [cytosol] + Taurine [cytosol]
   Genes: (APT59_RS16840 and APT59_RS16850 and APT59_RS16835 and APT59_RS01220) or (APT59_RS09285 and APT59_RS09380 and APT59_RS12300 and APT59_RS09495 and APT59_RS09290) or APT59_RS09480 or (APT59_RS09470 and APT59_RS09295) or APT59_RS09485

22. 2-dehydro-3-deoxy-D-gluconate transport via proton symport, reversible
   H+ [extracellular space] + 2-keto-3-deoxygluconate [extracellular space] ⇌ H+ [cytosol] + 2-keto-3-deoxygluconate [cytosol]
   Genes: APT59_RS07360 and APT59_RS01375

23. spermidine transport via ABC system, EC 3.6.3.31
   H2O [cytosol] + ATP [cytosol] + Spermidine [extracellular space] → ADP [cytosol] + Phosphate [cytosol] + H+ [cytosol] + Spermidine [cytosol]
   Genes: APT59_RS18050 and APT59_RS18055 and APT59_RS18045 and APT59_RS10770 and APT59_RS08815 and APT59_RS08810 and APT59_RS10775

24. D-methionine transport via ABC system, EC 7.4.2.j
   H2O [cytosol] + ATP [cytosol] + D-Methionine [extracellular space] → ADP [cytosol] + Phosphate [cytosol] + H+ [cytosol] + D-Methionine [cytosol]
   Genes: APT59_RS09310 and APT59_RS09300 and APT59_RS21180 and APT59_RS09370 and APT59_RS21185 and APT59_RS21190

25. putrescine transport via ABC system, EC 3.6.3.31
   H2O [cytosol] + ATP [cytosol] + Putrescine [extracellular space] → ADP [cytosol] + Phosphate [cytosol] + H+ [cytosol] + Putrescine [cytosol]
   Genes: APT59_RS18050 and APT59_RS18045 and APT59_RS18055 and APT59_RS10770 and APT59_RS08815 and APT59_RS08810 and APT59_RS10775

26. D-glucuronate transport via proton symport, reversible, EC 2.A.1.14.-
   H+ [extracellular space] + Glucuronate [extracellular space] ⇌ H+ [cytosol] + Glucuronate [cytosol]
   Genes: APT59_RS18315 and APT59_RS12550

27. L-arabinose transport via ABC system
   H2O [cytosol] + ATP [cytosol] + L-Arabinose [extracellular space] → ADP [cytosol] + Phosphate [cytosol] + H+ [cytosol] + L-Arabinose [cytosol]
   Genes: APT59_RS15590 or APT59_RS15595 or APT59_RS15600

28. ATP phosphohydrolase (disaccharide-importing), EC 3.6.3.18
   H2O [cytosol] + ATP [cytosol] + Amylotriose [extracellular space] → ADP [cytosol] + Phosphate [cytosol] + H+ [cytosol] + Amylotriose [cytosol]
   Genes: APT59_RS13645 and APT59_RS17330

29. D-galacturonate transport via proton symport, reversible, EC 2.A.1.14.-
   H+ [extracellular space] + D-Galacturonate [extracellular space] ⇌ H+ [cytosol] + D-Galacturonate [cytosol]
   Genes: APT59_RS18315 and APT59_RS12550

30. D-galactose transport in via proton symport
   H+ [extracellular space] + Galactose [extracellular space] ⇌ H+ [cytosol] + Galactose [cytosol]
   Genes: (APT59_RS01070 and APT59_RS01425) or (APT59_RS15320 and APT59_RS19405)

31. Fumarate transport via proton symport (2 H)
   2 H+ [extracellular space] + Fumarate [extracellular space] ⇌ 2 H+ [cytosol] + Fumarate [cytosol]
   Genes: APT59_RS15325

32. ATP phosphohydrolase (polar-amino-acid-importing), EC 3.6.3.21
   H2O [cytosol] + ATP [cytosol] + L-Aspartate [extracellular space] → ADP [cytosol] + Phosphate [cytosol] + L-Aspartate [cytosol] + H+ [cytosol]
   Genes: APT59_RS03900 and APT59_RS03895 and APT59_RS03905

33. Aspartate transport via proton symport (2 H)
   L-Aspartate [extracellular space] + 2 H+ [extracellular space] ⇌ L-Aspartate [cytosol] + 2 H+ [cytosol]
   Genes: APT59_RS15325

34. Maltose-ABC transport, EC 3.6.3.18, 3.6.3.19, 3.A.1.1.-
   H2O [cytosol] + ATP [cytosol] + Maltose [extracellular space] → ADP [cytosol] + Phosphate [cytosol] + H+ [cytosol] + Maltose [cytosol]
   Genes: APT59_RS13645 and APT59_RS17330

35. acetoacetate transport via proton symport
   H+ [extracellular space] + Acetoacetate [extracellular space] ⇌ H+ [cytosol] + Acetoacetate [cytosol]
   Genes: APT59_RS07920

36. Butyrate transport via proton symport, reversible
   H+ [extracellular space] + Butyrate [extracellular space] ⇌ H+ [cytosol] + Butyrate [cytosol]
   Genes: APT59_RS07920

37. ATP phosphohydrolase (polar-amino-acid-importing), EC 3.6.3.21
   H2O [cytosol] + ATP [cytosol] + L-Glutamate [extracellular space] → ADP [cytosol] + Phosphate [cytosol] + L-Glutamate [cytosol] + H+ [cytosol]
   Genes: APT59_RS03900 and APT59_RS03895 and APT59_RS03905

38. Isethionate transport via ABC system
   H2O [cytosol] + ATP [cytosol] + Isethionate [extracellular space] → ADP [cytosol] + Phosphate [cytosol] + H+ [cytosol] + Isethionate [cytosol]
   Genes: APT59_RS16840 and APT59_RS16835 and APT59_RS16850 and APT59_RS01220

39. butanesulfonate transport via ABC system
   H2O [cytosol] + ATP [cytosol] + butanesulfonate [extracellular space] → ADP [cytosol] + Phosphate [cytosol] + H+ [cytosol] + butanesulfonate [cytosol]
   Genes: APT59_RS16840 and APT59_RS16850 and APT59_RS16835 and APT59_RS01220

40. Glycine betaine transport via ABC system, EC 3.A.1.12.-
   H2O [cytosol] + ATP [cytosol] + BET [extracellular space] → ADP [cytosol] + Phosphate [cytosol] + H+ [cytosol] + BET [cytosol]
   Genes: (APT59_RS04825 and APT59_RS07905 and APT59_RS17700) or (APT59_RS04815 and APT59_RS00685 and APT59_RS17710 and APT59_RS21520 and APT59_RS21525 and APT59_RS00300 and APT59_RS03975)

41. D-galactarte transport via proton symport, reversible, EC 2.A.3.1.-
   H+ [extracellular space] + D-Mucic acid [extracellular space] ⇌ H+ [cytosol] + D-Mucic acid [cytosol]
   Genes: (APT59_RS13080 and APT59_RS10110) or (APT59_RS21030 and APT59_RS12005)

42. Malate transport via proton symport (2 H)
   2 H+ [extracellular space] + L-Malate [extracellular space] ⇌ 2 H+ [cytosol] + L-Malate [cytosol]
   Genes: APT59_RS15325

43. nonpolar-amino-acid-transporting ATPase, EC 3.6.3.22
   H2O [cytosol] + ATP [cytosol] + L-Proline [extracellular space] → ADP [cytosol] + Phosphate [cytosol] + H+ [cytosol] + L-Proline [cytosol]
   Genes: (APT59_RS04825 and APT59_RS07905 and APT59_RS17700) or (APT59_RS04815 and APT59_RS00685 and APT59_RS17710 and APT59_RS21520 and APT59_RS21525 and APT59_RS00300 and APT59_RS03975)

44. manganese transport in via proton symport, EC 2.A.55.-.-
   Mn2+ [extracellular space] + H+ [extracellular space] → Mn2+ [cytosol] + H+ [cytosol]
   Genes: APT59_RS16020

45. monosaccharide-transporting ATPase, EC 3.6.3.17
   H2O [cytosol] + ATP [cytosol] + D-Ribose [extracellular space] → ADP [cytosol] + Phosphate [cytosol] + H+ [cytosol] + D-Ribose [cytosol]
   Genes: APT59_RS11490 and APT59_RS11495 and APT59_RS00470 and APT59_RS00460 and APT59_RS11500 and APT59_RS12950 and APT59_RS00465 and APT59_RS11515

46. sulfoacetate transport via ABC system
   H2O [cytosol] + ATP [cytosol] + Sulfoacetate [extracellular space] → ADP [cytosol] + Phosphate [cytosol] + H+ [cytosol] + Sulfoacetate [cytosol]
   Genes: APT59_RS16840 and APT59_RS16835 and APT59_RS16850 and APT59_RS01220

47. maltohexaose transport via ABC system
   H2O [cytosol] + ATP [cytosol] + Maltohexaose [extracellular space] → ADP [cytosol] + Phosphate [cytosol] + H+ [cytosol] + Maltohexaose [cytosol]
   Genes: APT59_RS13645 and APT59_RS17330

48. Cyanate transport via proton symport
   H+ [extracellular space] + Cyanate [extracellular space] ⇌ H+ [cytosol] + Cyanate [cytosol]
   Genes: APT59_RS15275 and APT59_RS18295

49. nonpolar-amino-acid-transporting ATPase, EC 3.6.3.22
   H2O [cytosol] + ATP [cytosol] + L-Isoleucine [extracellular space] → ADP [cytosol] + Phosphate [cytosol] + H+ [cytosol] + L-Isoleucine [cytosol]
   Genes: (APT59_RS02405 and APT59_RS05715) or APT59_RS02385 or (APT59_RS05725 and APT59_RS02395) or (APT59_RS05720 and APT59_RS02400) or (APT59_RS05730 and APT59_RS02390)

50. methanesulfonate transport via ABC system
   H2O [cytosol] + ATP [cytosol] + methanesulfonate [extracellular space] → ADP [cytosol] + Phosphate [cytosol] + H+ [cytosol] + methanesulfonate [cytosol]
   Genes: APT59_RS16840 and APT59_RS16850 and APT59_RS16835 and APT59_RS01220

51. ATP phosphohydrolase (polar-amino-acid-importing), EC 3.6.3.21, 7.4.2.1
   H2O [cytosol] + ATP [cytosol] + L-Glutamine [extracellular space] → ADP [cytosol] + Phosphate [cytosol] + L-Glutamine [cytosol] + H+ [cytosol]
   Genes: APT59_RS04035 and APT59_RS04030

52. nonpolar-amino-acid-transporting ATPase, EC 3.6.3.22
   H2O [cytosol] + ATP [cytosol] + L-Valine [extracellular space] → ADP [cytosol] + Phosphate [cytosol] + H+ [cytosol] + L-Valine [cytosol]
   Genes: (APT59_RS02405 and APT59_RS05715) or APT59_RS02385 or (APT59_RS05725 and APT59_RS02395) or (APT59_RS05720 and APT59_RS02400) or (APT59_RS05730 and APT59_RS02390)

53. succinate transport via proton symport (2 H)
   Succinate [extracellular space] + 2 H+ [extracellular space] ⇌ Succinate [cytosol] + 2 H+ [cytosol]
   Genes: APT59_RS15325

54. Citrate transport via succinate antiport
   Succinate [cytosol] + Citrate [extracellular space] ⇌ Succinate [extracellular space] + Citrate [cytosol]
   Genes: APT59_RS19130

Subsystem: Transport, Inner Membrane